AGORA2 Streptococcus mutans DSM 20523: Nucleotide sugar metabolism
Organism: Streptococcus mutans DSM 20523
4 reactions and 8 genes.

1. CDP-3,6-dideoxy-D-glucose 2-epimerase (DDOGE)
   CDP-3,6-dideoxy-D-glucose <-> CDP-3,6-dideoxy-D-mannose  (cytosol)
   Genes: wecB or B093_RS0103315

2. Glucose-1-Phosphate Thymidylyltransferase (G1PTT), EC 2.7.7.24
   dTTP + D-Glucose 1-phosphate + H+ -> dTDP-glucose(2-) + Diphosphate  (cytosol)
   Genes: B093_RS0103410 or rfbA
   MetaNetX MNXR69063

3. DTDPglucose 4, 6-Dehydratase (TDPGDH), EC 4.2.1.46
   dTDP-glucose(2-) -> dTDP-4-dehydro-6-deoxy-alpha-D-glucose(2-) + H2O  (cytosol)
   Genes: rfbB or B093_RS0103395
   MetaNetX MNXR5009

4. ATP:D-ribose-5-phosphate 1-phosphotransferase (R5PPT)
   ATP + alpha-D-Ribose 5-phosphate <-> ADP + H+ + D-Ribose 1,5-bisphosphate  (cytosol)
   Genes: I6L88_RS03990 or B093_RS0105150